protein (wtscott31/megasphaera-mjr8396c-gem): phosphatidylinositol biosynthesis I (bacteria)
Organism: Bifidobacterium adolescentis
4 reactions and 1 gene.

1. 1D-myo-inositol-3-phosphate lyase (isomerizing) (rxn05072_c0), EC 5.5.1.4
   D-glucose-6-phosphate ⇌ Inositol 3-phosphate  (cytosol)
   Genes: WP_038443926.1

2. 1D-myo-inositol-3-phosphate lyase (isomerizing) (rxn15668_c0), EC 5.5.1.4
   6-O-phosphonato-alpha-D-glucopyranose ⇌ Inositol 3-phosphate  (cytosol)
   Genes: WP_038443926.1

3. 1D-myo-inositol-3-phosphate lyase (isomerizing) (rxn15669_c0), EC 5.5.1.4
   beta-D-Glucose 6-phosphate ⇌ Inositol 3-phosphate  (cytosol)
   Genes: WP_038443926.1

4. myo-Inositol Synthesis (rxn33927_c0), EC 5.5.1.4
   H2O + D-glucose-6-phosphate → Phosphate + L-Inositol  (cytosol)
   Genes: WP_038443926.1